One subsystem of Model_iCZ946 (Fabian11lrg/CobraPy-Model-Photosynthesis), a genome-scale metabolic model of an organism or community that the file does not name: 6 reactions and 7 genes.

1. pyruvate dehydrogenase (acetyl-transferring), EC 1.2.4.1, 2.2.1.6, 4.1.1.1
   H+ + Pyruvate + Thiamine diphosphate -> 2-(alpha-Hydroxyethyl)thiamine diphosphate + CO2  (chloroplast)
   Genes: maker_Scaffold_176-augustus-gene-0.194 and genemark_Scaffold_484-abinit-gene-0.7

2. Pyruvate dehydrogenase (lipoamide), chloroplast irreversible, EC 1.2.4.1, 2.2.1.6, 4.1.1.1
   2-(alpha-Hydroxyethyl)thiamine diphosphate + Lipoamide -> S-Acetyldihydrolipoamide + Thiamine diphosphate  (chloroplast)
   Genes: maker_Scaffold_176-augustus-gene-0.194 and genemark_Scaffold_484-abinit-gene-0.7

3. pyruvate dehydrogenase (dihydrolipoamide acetyltransferase), chloroplast, EC 2.3.1.12
   S-Acetyldihydrolipoamide + CoA <-> Acetyl-CoA + Dihydrolipoamide  (chloroplast)
   Genes: maker_Scaffold_224-snap-gene-0.66 or augustus_masked_Scaffold_3180-abinit-gene-0.0 or maker_Scaffold_635-augustus-gene-0.162

4. pyruvate dehydrogenase (lipoamide), mitochondrial irreversible, EC 1.2.4.1, 2.2.1.6, 4.1.1.1
   H+ + Pyruvate + Thiamine diphosphate -> 2-(alpha-Hydroxyethyl)thiamine diphosphate + CO2  (mitochondrion)
   Genes: maker_Scaffold_69-augustus-gene-0.78 and maker_Scaffold_921-snap-gene-0.29

5. Pyruvate dehydrogenase (lipoamide), mitochondrial irreversible, EC 1.2.4.1, 2.2.1.6, 4.1.1.1
   2-(alpha-Hydroxyethyl)thiamine diphosphate + Lipoamide -> S-Acetyldihydrolipoamide + Thiamine diphosphate  (mitochondrion)
   Genes: maker_Scaffold_69-augustus-gene-0.78 and maker_Scaffold_921-snap-gene-0.29

6. pyruvate dehydrogenase (dihydrolipoamide acetyltransferase), EC 2.3.1.12
   S-Acetyldihydrolipoamide + CoA <-> Acetyl-CoA + Dihydrolipoamide  (mitochondrion)
   Genes: maker_Scaffold_224-snap-gene-0.66 or augustus_masked_Scaffold_3180-abinit-gene-0.0 or maker_Scaffold_635-augustus-gene-0.162

Subsystem: Glycolysis / Gluconeogenesis;Alanine and aspartate metabolism